Tropane, piperidine and pyridine alkaloid biosynthesis in Morganella morganii subsp. morganii KT
Subsystem of Path2Models BMID000000142651, a genome-scale metabolic model of Morganella morganii subsp. morganii KT. It holds 2 reactions and 3 genes.
The model assigns no subsystems; reactions are grouped by the KEGG pathway of their KEGG reaction, so a group may be only a fragment of its pathway. Arrows are two-way because the pipeline did not curate directions.

1. L-Phenylalanine:2-oxoglutarate aminotransferase, EC 2.6.1.1, 2.6.1.24, 2.6.1.42, 2.6.1.5, 2.6.1.57, 2.6.1.58, 2.6.1.60, 2.6.1.7, 2.6.1.9
   2-oxoglutarate + L-phenylalanine ⇌ keto-phenylpyruvate + L-glutamate  (intracellular)
   Genes: MU9_740 or MU9_1487 or MU9_2713

2. L-phenylalanine:pyruvate aminotransferase, EC 2.6.1.58
   pyruvate + L-phenylalanine ⇌ keto-phenylpyruvate + L-alanine zwitterion  (intracellular)
   Genes: MU9_1487 or MU9_2713 or MU9_740

Genes: MU9_740, MU9_1487, MU9_2713